Heavy Metal Tolerance in an organism or community that the file does not name
Subsystem of bin_38 (msysbio/microbetag), a genome-scale metabolic model of an organism or community that the file does not name. It holds 5 reactions and 3 genes.
The model file names no subsystems; reactions are grouped by the subsystem or pathway that their identifiers have in BiGG, VMH, KEGG or MetaCyc, so a group may be only a fragment of its pathway.

- Cadmium [cytosol] + H+ [periplasm] -> Cadmium [extracellular space] + H+ [cytosol]. Cadmium  Cd2  transport out via proton antiport  cytosolexternal, encoded by scnpilot_p_inoc_scaffold_84_70493_73696__ and scnpilot_p_inoc_scaffold_84_73686_74681__.
- Cadmium [periplasm] + H+ [periplasm] -> Cadmium [extracellular space] + H+ [cytosol]. Cadmium  Cd2  transport out via proton antiport  periplasmexternal, encoded by scnpilot_p_inoc_scaffold_84_70493_73696__ and scnpilot_p_inoc_scaffold_84_73686_74681__.
- Copper [cytosol] + H+ [periplasm] + Potassium [periplasm] -> Copper [periplasm] + H+ [cytosol] + Potassium [cytosol]. Copper  Cu2  transport out via proton antiport  periplasm, encoded by scnpilot_p_inoc_scaffold_24_401163_402113__.
- H+ [periplasm] + Zinc [cytosol] -> H+ [cytosol] + Zinc [extracellular space]. Zinc  Zn2  transport out via proton antiport  cytosolexternal, encoded by scnpilot_p_inoc_scaffold_84_70493_73696__ and scnpilot_p_inoc_scaffold_84_73686_74681__.
- H+ [periplasm] + Zinc [periplasm] -> H+ [cytosol] + Zinc [extracellular space]. Zinc  Zn2  transport out via proton antiport  periplasmexternal, encoded by scnpilot_p_inoc_scaffold_84_70493_73696__ and scnpilot_p_inoc_scaffold_84_73686_74681__.